Tetracycline biosynthesis in Mycobacterium avium (strain 104)
Subsystem of Path2Models BMID000000140977, a genome-scale metabolic model of Mycobacterium avium (strain 104). It holds 1 reaction and 2 genes.
The model assigns no subsystems; reactions are grouped by the KEGG pathway of their KEGG reaction, so a group may be only a fragment of its pathway. Arrows are two-way because the pipeline did not curate directions.

reaction | equation | compartment | EC | gene rule | PMID
Acetyl-CoA:carbon-dioxide ligase (ADP-forming) | H(+) + malonyl-CoA(5-) + ADP + phosphate <=> acetyl-CoA(4-) + ATP + bicarbonate | intracellular | 6.4.1.2 | MAV_1671 or MAV_4255 | -

Genes: MAV_1671, MAV_4255